SRR9206185.asm1 (Gibbons-Lab/2021_microbiome_course_data): Transport, Inner Membrane (part 1 of 2)
Organism: an organism or community that the file does not name
223 reactions and 82 genes.
The model file names no subsystems; reactions are grouped by the subsystem or pathway that their identifiers have in BiGG, VMH, KEGG or MetaCyc, so a group may be only a fragment of its pathway.

1. 1,2 diacylglycerol transport via flipping (periplasm to cytoplasm, n-C12:0)
   1,2-Diacyl-sn-glycerol (didodecanoyl, n-C12:0) [periplasm] → 1,2-Diacyl-sn-glycerol (didodecanoyl, n-C12:0) [cytosol]

2. 1,2 diacylglycerol transport via flipping (periplasm to cytoplasm, n-C14:0)
   1,2-Diacyl-sn-glycerol (ditetradecanoyl, n-C14:0) [periplasm] → 1,2-Diacyl-sn-glycerol (ditetradecanoyl, n-C14:0) [cytosol]

3. 1,2 diacylglycerol transport via flipping (periplasm to cytoplasm, n-C14:1)
   1,2-Diacyl-sn-glycerol (ditetradec-7-enoyl, n-C14:1) [periplasm] → 1,2-Diacyl-sn-glycerol (ditetradec-7-enoyl, n-C14:1) [cytosol]

4. 1,2 diacylglycerol transport via flipping (periplasm to cytoplasm, n-C16:0)
   1,2-Diacyl-sn-glycerol (dihexadecanoyl, n-C16:0) [periplasm] → 1,2-Diacyl-sn-glycerol (dihexadecanoyl, n-C16:0) [cytosol]

5. 1,2 diacylglycerol transport via flipping (periplasm to cytoplasm, n-C16:1)
   1,2-Diacyl-sn-glycerol (dihexadec-9-enoyl, n-C16:1) [periplasm] → 1,2-Diacyl-sn-glycerol (dihexadec-9-enoyl, n-C16:1) [cytosol]

6. 1,2 diacylglycerol transport via flipping (periplasm to cytoplasm, n-C18:0)
   1,2-Diacyl-sn-glycerol (dioctadecanoyl, n-C18:0) [periplasm] → 1,2-Diacyl-sn-glycerol (dioctadecanoyl, n-C18:0) [cytosol]

7. 1,2 diacylglycerol transport via flipping (periplasm to cytoplasm, n-C18:1)
   1,2-Diacyl-sn-glycerol (dioctadec-11-enoyl, n-C18:1) [periplasm] → 1,2-Diacyl-sn-glycerol (dioctadec-11-enoyl, n-C18:1) [cytosol]

8. (R)-Propane-1,2-diol facilitated transport (periplasm)
   (R)-Propane-1,2-diol [periplasm] ⇌ (R)-Propane-1,2-diol [cytosol]
   Genes: k141_108_165

9. (S)-Propane-1,2-diol facilitated transport (periplasm)
   (S)-Propane-1,2-diol [periplasm] ⇌ (S)-Propane-1,2-diol [cytosol]
   Genes: k141_108_165

10. 1,4-alpha-D-glucan transport via ABC system (periplasm)
   1,4-alpha-D-glucan [periplasm] + ATP [cytosol] + H2O [cytosol] → 1,4-alpha-D-glucan [cytosol] + ADP [cytosol] + H+ [cytosol] + Phosphate [cytosol]
   Genes: k141_109_15 or k141_48_30

11. 2 5 diketo D gluconate transport via proton symport  reversible  periplasm
   2,5-diketo-D-gluconate [periplasm] + H+ [periplasm] → 2,5-diketo-D-gluconate [cytosol] + H+ [cytosol]

12. 2-Acyl-sn-glycero-3-phosphoethanolamine (n-C12:0) transporter via facilitated diffusion (periplasm)
   2-Acyl-sn-glycero-3-phosphoethanolamine (n-C12:0) [periplasm] → 2-Acyl-sn-glycero-3-phosphoethanolamine (n-C12:0) [cytosol]

13. 2-Acyl-sn-glycero-3-phosphoethanolamine (n-C14:0) transporter via facilitated diffusion (periplasm)
   2-Acyl-sn-glycero-3-phosphoethanolamine (n-C14:0) [periplasm] → 2-Acyl-sn-glycero-3-phosphoethanolamine (n-C14:0) [cytosol]

14. 2-Acyl-sn-glycero-3-phosphoethanolamine (n-C14:1) transporter via facilitated diffusion (periplasm)
   2-Acyl-sn-glycero-3-phosphoethanolamine (n-C14:1) [periplasm] → 2-Acyl-sn-glycero-3-phosphoethanolamine (n-C14:1) [cytosol]

15. 2-Acyl-sn-glycero-3-phosphoethanolamine (n-C16:0) transporter via facilitated diffusion (periplasm)
   2-Acyl-sn-glycero-3-phosphoethanolamine (n-C16:0) [periplasm] → 2-Acyl-sn-glycero-3-phosphoethanolamine (n-C16:0) [cytosol]

16. 2-Acyl-sn-glycero-3-phosphoethanolamine (n-C16:1) transporter via facilitated diffusion (periplasm)
   2-Acyl-sn-glycero-3-phosphoethanolamine (n-C16:1) [periplasm] → 2-Acyl-sn-glycero-3-phosphoethanolamine (n-C16:1) [cytosol]

17. 2-Acyl-sn-glycero-3-phosphoethanolamine (n-C18:0) transporter via facilitated diffusion (periplasm)
   2-Acyl-sn-glycero-3-phosphoethanolamine (n-C18:0) [periplasm] → 2-Acyl-sn-glycero-3-phosphoethanolamine (n-C18:0) [cytosol]

18. 2-Acyl-sn-glycero-3-phosphoethanolamine (n-C18:1) transporter via facilitated diffusion (periplasm)
   2-Acyl-sn-glycero-3-phosphoethanolamine (n-C18:1) [periplasm] → 2-Acyl-sn-glycero-3-phosphoethanolamine (n-C18:1) [cytosol]

19. 2-Acyl-sn-glycero-3-phosphoglycerol (n-C12:0) transporter via facilitated diffusion (periplasm)
   2-Acyl-sn-glycero-3-phosphoglycerol (n-C12:0) [periplasm] → 2-Acyl-sn-glycero-3-phosphoglycerol (n-C12:0) [cytosol]

20. 2-Acyl-sn-glycero-3-phosphoglycerol (n-C14:1) transporter via facilitated diffusion (periplasm)
   2-Acyl-sn-glycero-3-phosphoglycerol (n-C14:1) [periplasm] → 2-Acyl-sn-glycero-3-phosphoglycerol (n-C14:1) [cytosol]

21. 2-Acyl-sn-glycero-3-phosphoglycerol (n-C16:1) transporter via facilitated diffusion (periplasm)
   2-Acyl-sn-glycero-3-phosphoglycerol (n-C16:1) [periplasm] → 2-Acyl-sn-glycero-3-phosphoglycerol (n-C16:1) [cytosol]

22. 2-Acyl-sn-glycero-3-phosphoglycerol (n-C18:1) transporter via facilitated diffusion (periplasm)
   2-Acyl-sn-glycero-3-phosphoglycerol (n-C18:1) [periplasm] → 2-Acyl-sn-glycero-3-phosphoglycerol (n-C18:1) [cytosol]

23. 2 ketogluconate transporter
   2-Dehydro-D-gluconate [periplasm] + H+ [periplasm] → 2-Dehydro-D-gluconate [cytosol] + H+ [cytosol]

24. 4 Oxopentanoate transport via Na symport
   4 Oxopentanoate [periplasm] + Sodium [periplasm] → 4 Oxopentanoate [cytosol] + Sodium [cytosol]

25. N-Acetyl-D-glucosamine transport via PEP:Pyr PTS  (periplasm)
   N-Acetyl-D-glucosamine [periplasm] + Phosphoenolpyruvate [cytosol] → N-Acetyl-D-glucosamine 6-phosphate [cytosol] + Pyruvate [cytosol]
   Genes: k141_110_42

26. Adenine transport via proton symport (reversible) (periplasm)
   Adenine [periplasm] + H+ [periplasm] → Adenine [cytosol] + H+ [cytosol]
   Genes: k141_128_210

27. Adenosine transport in via proton symport (periplasm)
   Adenosine [periplasm] + H+ [periplasm] → Adenosine [cytosol] + H+ [cytosol]
   Genes: k141_128_56

28. D-alanyl-D-alanine (DalaDala) transport via ABC system (periplasm)
   D-Alanyl-D-alanine [periplasm] + ATP [cytosol] + H2O [cytosol] → ADP [cytosol] + D-Alanyl-D-alanine [cytosol] + H+ [cytosol] + Phosphate [cytosol]
   Genes: k141_54_208

29. L-alanine transport via ABC system (periplasm)
   L-Alanine [periplasm] + ATP [cytosol] + H2O [cytosol] → ADP [cytosol] + L-Alanine [cytosol] + H+ [cytosol] + Phosphate [cytosol]
   Genes: k141_2_33 or k141_61_115 or (k141_61_115 and k141_73_27)

30. L-alanine transport in via proton symport (periplasm)
   L-Alanine [periplasm] + H+ [periplasm] → L-Alanine [cytosol] + H+ [cytosol]
   Genes: k141_128_110

31. L-alanine transport in via sodium symport (periplasm)
   L-Alanine [periplasm] + Sodium [periplasm] → L-Alanine [cytosol] + Sodium [cytosol]
   Genes: k141_128_213

32. D-allose transport via ABC system (periplasm)
   D-Allose [periplasm] + ATP [cytosol] + H2O [cytosol] → ADP [cytosol] + D-Allose [cytosol] + H+ [cytosol] + Phosphate [cytosol]
   Genes: k141_73_27

33. Ampicilin transport  periplasm
   Ampicillin [periplasm] → Ampicillin [cytosol]

34. L-arginine transport via ABC system (periplasm), EC 3.6.3.21
   L-Arginine [periplasm] + ATP [cytosol] + H2O [cytosol] → ADP [cytosol] + L-Arginine [cytosol] + H+ [cytosol] + Phosphate [cytosol]
   Genes: k141_33_14 or k141_46_56 or k141_48_43

35. Arsenite transporter via sodium antiport (periplasm)
   Arsenite [cytosol] + Sodium [periplasm] → Arsenite [periplasm] + Sodium [cytosol]
   Genes: k141_40_80

36. L-aspartate transport via ABC system (periplasm), EC 3.6.3.21
   L-Aspartate [periplasm] + ATP [cytosol] + H2O [cytosol] → ADP [cytosol] + L-Aspartate [cytosol] + H+ [cytosol] + Phosphate [cytosol]
   Genes: k141_46_56 or k141_48_135 or k141_61_113

37. L-aspartate uptake via facillitated diffusion
   L-Aspartate [periplasm] ⇌ L-Aspartate [cytosol]
   Genes: k141_99_67

38. Succinate:aspartate antiporter (periplasm)
   L-Aspartate [periplasm] + Succinate [cytosol] ⇌ L-Aspartate [cytosol] + Succinate [periplasm]
   Genes: k141_66_7

39. Succinate transport via diffusion in (periplasm)
   Succinate [periplasm] ⇌ Succinate [cytosol]
   Genes: k141_99_67

40. Succinate:fumarate antiporter (periplasm)
   Fumarate [periplasm] + Succinate [cytosol] ⇌ Fumarate [cytosol] + Succinate [periplasm]
   Genes: k141_66_7

41. Fumarate transport via diffusion in (periplasm)
   Fumarate [periplasm] ⇌ Fumarate [cytosol]
   Genes: k141_99_67

42. Succintate transport via proton symport (3 H) (periplasm)
   3 H+ [periplasm] + Succinate [periplasm] → 3 H+ [cytosol] + Succinate [cytosol]
   Genes: k141_66_7

43. Succinate:malate antiporter (periplasm)
   L-Malate [periplasm] + Succinate [cytosol] ⇌ L-Malate [cytosol] + Succinate [periplasm]
   Genes: k141_66_7

44. Succinate:D-tartrate antiporter (periplasm)
   Succinate [cytosol] + D-tartrate [periplasm] ⇌ Succinate [periplasm] + D-tartrate [cytosol]
   Genes: k141_66_7

45. D Tartrate facilitated transport periplasm
   D-tartrate [periplasm] ⇌ D-tartrate [cytosol]
   Genes: k141_73_3

46. L-asparate transport via proton symport (3 H) (periplasm)
   L-Aspartate [periplasm] + 3 H+ [periplasm] → L-Aspartate [cytosol] + 3 H+ [cytosol]
   Genes: k141_66_7

47. L-aspartate transport in via proton symport (periplasm)
   L-Aspartate [periplasm] + H+ [periplasm] → L-Aspartate [cytosol] + H+ [cytosol]
   Genes: k141_2_50

48. Bicarbonate transport via ABC system (periplasm)
   ATP [cytosol] + H2O [cytosol] + Bicarbonate [periplasm] → ADP [cytosol] + H+ [cytosol] + Bicarbonate [cytosol] + Phosphate [cytosol]
   Genes: k141_140_32 and k141_54_208

49. Calcium transport via ABC system (periplasm), EC 3.6.3.8
   ATP [cytosol] + Calcium [periplasm] + H2O [cytosol] → ADP [cytosol] + Calcium [cytosol] + H+ [cytosol] + Phosphate [cytosol]
   Genes: k141_28_26 or k141_54_295

50. L-Cysteinylglycine (Cys-Gly) transport via ABC system (periplasm)
   ATP [cytosol] + Cys Gly [periplasm] + H2O [cytosol] → ADP [cytosol] + Cys Gly [cytosol] + H+ [cytosol] + Phosphate [cytosol]
   Genes: k141_54_208

51. Choline transport via ABC system (periplasm)
   ATP [cytosol] + Choline [periplasm] + H2O [cytosol] → ADP [cytosol] + Choline [cytosol] + H+ [cytosol] + Phosphate [cytosol]
   Genes: k141_153_7 or (k141_153_6 and k141_153_7)

52. Chloramphenicol transport via diffusion  periplasm to cytosol
   Chloramphenicol [periplasm] → Chloramphenicol [cytosol]

53. CO2 transporter via diffusion (periplasm)
   CO2 [periplasm] ⇌ CO2 [cytosol]
   Genes: none (spontaneous)

54. L-carnitine transport via ABC system (periplasm)
   ATP [cytosol] + L-Carnitine [periplasm] + H2O [cytosol] → ADP [cytosol] + L-Carnitine [cytosol] + H+ [cytosol] + Phosphate [cytosol]
   Genes: k141_153_7 or (k141_153_6 and k141_153_7) or (k141_153_5 and k141_153_6 and k141_153_7)

55. Crotonobetaine transport via ABC system (periplasm)
   ATP [cytosol] + Crotonobetaine [periplasm] + H2O [cytosol] → ADP [cytosol] + Crotonobetaine [cytosol] + H+ [cytosol] + Phosphate [cytosol]
   Genes: (k141_153_6 and k141_153_7) or (k141_153_5 and k141_153_6 and k141_153_7)

56. Cronobetaine outward transport (H+ antiport)
   Crotonobetaine [periplasm] + H+ [periplasm] ⇌ Crotonobetaine [cytosol] + H+ [cytosol]

57. Copper transport via ABC system (periplasm), EC 3.6.3.4
   ATP [cytosol] + Copper [periplasm] + H2O [cytosol] → ADP [cytosol] + Copper [cytosol] + H+ [cytosol] + Phosphate [cytosol]
   Genes: k141_2_139 or k141_52_9

58. Cytidine transport in via proton symport (periplasm)
   Cytidine [periplasm] + H+ [periplasm] → Cytidine [cytosol] + H+ [cytosol]
   Genes: k141_128_56

59. Co transport via diffusion (periplasm to cytosol)
   Carbon monoxide [periplasm] ⇌ Carbon monoxide [cytosol]
   Genes: none (spontaneous)

60. Deoxyadenosine transport in via proton symport (periplasm)
   Deoxyadenosine [periplasm] + H+ [periplasm] → Deoxyadenosine [cytosol] + H+ [cytosol]
   Genes: k141_128_56

61. D-alanine transport via ABC peptide transporter
   D-Alanine [periplasm] + ATP [cytosol] + H2O [cytosol] → ADP [cytosol] + D-Alanine [cytosol] + H+ [cytosol] + Phosphate [cytosol]

62. Deoxycytidine transport in via proton symport (periplasm)
   Deoxycytidine [periplasm] + H+ [periplasm] → Deoxycytidine [cytosol] + H+ [cytosol]
   Genes: k141_128_56

63. Deoxyguanosine transport in via proton symport (periplasm)
   Deoxyguanosine [periplasm] + H+ [periplasm] → Deoxyguanosine [cytosol] + H+ [cytosol]
   Genes: k141_128_56

64. Deoxyinosine transport in via proton symport (periplasm)
   Deoxyinosine [periplasm] + H+ [periplasm] → Deoxyinosine [cytosol] + H+ [cytosol]
   Genes: k141_128_56

65. Deoxy D ribose transport via proton symport periplasm
   Deoxyribose [periplasm] + H+ [periplasm] → Deoxyribose [cytosol] + H+ [cytosol]
   Genes: k141_10_12

66. Deoxyuridine transport in via proton symport (periplasm)
   Deoxyuridine [periplasm] + H+ [periplasm] → Deoxyuridine [cytosol] + H+ [cytosol]
   Genes: k141_128_56

67. 1-deoxy-d-xyluose transport
   1-deoxy-D-xylulose [periplasm] + H+ [periplasm] → 1-deoxy-D-xylulose [cytosol] + H+ [cytosol]

68. D-lactate transport via proton symport (periplasm)
   H+ [periplasm] + D-Lactate [periplasm] → H+ [cytosol] + D-Lactate [cytosol]
   Genes: k141_48_57

69. Fatty-acid--CoA ligase (pentanoate / valerate transport via vectoral Co-A coupling)
   ATP [cytosol] + Coenzyme A [cytosol] + H+ [periplasm] + Pentanoate [periplasm] → AMP [cytosol] + H+ [cytosol] + Diphosphate [cytosol] + Pentanoyl-CoA [cytosol]
   Genes: k141_128_260 or k141_130_23

70. Formaldehyde transport via diffusion (periplasm)
   Formaldehyde [periplasm] ⇌ Formaldehyde [cytosol]
   Genes: none (spontaneous)

71. Iron (III) transport via ABC system (GTP) (periplasm)
   Iron (Fe3+) [periplasm] + GTP [cytosol] + H2O [cytosol] → Iron (Fe3+) [cytosol] + GDP [cytosol] + H+ [cytosol] + Phosphate [cytosol]
   Genes: k141_38_130

72. Enterochelin transport2 via ABC system periplasm
   ATP [cytosol] + Enterochelin [cytosol] + H2O [cytosol] → ADP [cytosol] + Enterochelin [periplasm] + H+ [cytosol] + Phosphate [cytosol]
   Genes: k141_156_32

73. Fructose transport via PEP:Pyr PTS (f6p generating) (periplasm)
   D-Fructose [periplasm] + Phosphoenolpyruvate [cytosol] → D-Fructose 6-phosphate [cytosol] + Pyruvate [cytosol]
   Genes: k141_110_42

74. D-fructose transport via PEP:Pyr PTS (periplasm)
   D-Fructose [periplasm] + Phosphoenolpyruvate [cytosol] → D-Fructose 1-phosphate [cytosol] + Pyruvate [cytosol]
   Genes: k141_110_42

75. L-fucose transport via proton symport (periplasm)
   L-Fucose [periplasm] + H+ [periplasm] → L-Fucose [cytosol] + H+ [cytosol]
   Genes: k141_103_115

76. Fumarate transport via proton symport (3 H) (periplasm)
   Fumarate [periplasm] + 3 H+ [periplasm] → Fumarate [cytosol] + 3 H+ [cytosol]
   Genes: k141_66_7

77. Sn-glycerol-3-phosphoglycerol transport via ABC system (periplasm)
   ATP [cytosol] + Glycerophosphoglycerol [periplasm] + H2O [cytosol] → ADP [cytosol] + Glycerophosphoglycerol [cytosol] + H+ [cytosol] + Phosphate [cytosol]

78. D-galactarte transport via proton symport, reversible (periplasm)
   D-Galactarate [periplasm] + H+ [periplasm] → D-Galactarate [cytosol] + H+ [cytosol]
   Genes: k141_108_155 or k141_108_68

79. D-galactose transport via ABC system (periplasm), EC 3.6.3.17
   ATP [cytosol] + D-Galactose [periplasm] + H2O [cytosol] → ADP [cytosol] + D-Galactose [cytosol] + H+ [cytosol] + Phosphate [cytosol]
   Genes: k141_73_27

80. D-galactose transport in via proton symport (periplasm)
   D-Galactose [periplasm] + H+ [periplasm] → D-Galactose [cytosol] + H+ [cytosol]
   Genes: k141_103_104 or k141_128_120

81. D-glucuronate transport via proton symport, reversible (periplasm)
   D-Glucuronate [periplasm] + H+ [periplasm] → D-Glucuronate [cytosol] + H+ [cytosol]
   Genes: k141_159_36

82. D-glucose transport via PEP:Pyr PTS (periplasm)
   D-Glucose [periplasm] + Phosphoenolpyruvate [cytosol] → D-Glucose 6-phosphate [cytosol] + Pyruvate [cytosol]
   Genes: k141_110_42

83. D-glucose transport in via proton symport (periplasm)
   D-Glucose [periplasm] + H+ [periplasm] → D-Glucose [cytosol] + H+ [cytosol]
   Genes: k141_103_104 or k141_128_120 or k141_40_89

84. L-glutamine transport via ABC system (periplasm), EC 3.6.3.21
   ATP [cytosol] + L-Glutamine [periplasm] + H2O [cytosol] → ADP [cytosol] + L-Glutamine [cytosol] + H+ [cytosol] + Phosphate [cytosol]
   Genes: k141_103_137

85. 4-aminobutyrate/glutamate antiport (periplasm)
   4-Aminobutanoate [cytosol] + L-Glutamate [periplasm] ⇌ 4-Aminobutanoate [periplasm] + L-Glutamate [cytosol]
   Genes: k141_28_58

86. L-glutamate transport via ABC system (periplasm), EC 3.6.3.21
   ATP [cytosol] + L-Glutamate [periplasm] + H2O [cytosol] → ADP [cytosol] + L-Glutamate [cytosol] + H+ [cytosol] + Phosphate [cytosol]
   Genes: k141_46_56 or k141_48_135 or k141_61_113

87. L-glutamate transport via proton symport, reversible (periplasm)
   L-Glutamate [periplasm] + H+ [periplasm] → L-Glutamate [cytosol] + H+ [cytosol]
   Genes: k141_2_50

88. Glyceraldehyde facilitated diffusion (periplasm)
   D-Glyceraldehyde [periplasm] ⇌ D-Glyceraldehyde [cytosol]
   Genes: k141_108_165

89. Glycolate transport via proton symport, reversible (periplasm)
   Glycolate [periplasm] + H+ [periplasm] → Glycolate [cytosol] + H+ [cytosol]
   Genes: k141_48_57

90. Glycerol transport via channel (periplasm)
   Glycerol [cytosol] ⇌ Glycerol [periplasm]
   Genes: k141_108_165 (can also be spontaneous)

91. Guanosine transport in via proton symport (periplasm)
   Guanosine [periplasm] + H+ [periplasm] → Guanosine [cytosol] + H+ [cytosol]
   Genes: k141_128_56

92. Guanine transport in via proton symport (periplasm)
   Guanine [periplasm] + H+ [periplasm] → Guanine [cytosol] + H+ [cytosol]
   Genes: k141_128_210

93. Guanine transport via diffusion (periplasm)
   Guanine [periplasm] ⇌ Guanine [cytosol]
   Genes: k141_128_210

94. H2O transport via diffusion (periplasm)
   H2O [periplasm] ⇌ H2O [cytosol]
   Genes: k141_108_165 (can also be spontaneous)

95. Hydrogen transport diffusion (periplasm)
   Hydrogen [periplasm] ⇌ Hydrogen [cytosol]
   Genes: (k141_108_139 and k141_108_141) (can also be spontaneous)

96. Mercury  Hg2  transport via diffusion  periplasm to cytoplasm
   Mercury charged 2 [periplasm] → Mercury charged 2 [cytosol]

97. L-histidine transport via ABC system (periplasm), EC 3.6.3.21
   ATP [cytosol] + H2O [cytosol] + L-Histidine [periplasm] → ADP [cytosol] + H+ [cytosol] + L-Histidine [cytosol] + Phosphate [cytosol]
   Genes: k141_2_33 or k141_46_56

98. L-isoleucine transport via ABC system (periplasm)
   ATP [cytosol] + H2O [cytosol] + L-Isoleucine [periplasm] → ADP [cytosol] + H+ [cytosol] + L-Isoleucine [cytosol] + Phosphate [cytosol]
   Genes: k141_46_56 or k141_61_115 or (k141_2_33 and k141_61_115) or (k141_61_115 and k141_73_27)

99. Indole transport via proton symport, irreversible (periplasm)
   H+ [periplasm] + Indole [periplasm] → H+ [cytosol] + Indole [cytosol]
   Genes: k141_156_79 or (k141_156_79 and k141_33_23)

100. Inosine transport in via proton symport (periplasm)
   H+ [periplasm] + Inosine [periplasm] → H+ [cytosol] + Inosine [cytosol]
   Genes: k141_128_56

101. L-alanyl-D-glutamate transport in via proton symport (periplasm)
   L-alanine-D-glutamate [periplasm] + H+ [periplasm] → L-alanine-D-glutamate [cytosol] + H+ [cytosol]
   Genes: k141_128_110

102. L-alanyl-L-glutamate transport in via proton symport (periplasm)
   L-alanine-L-glutamate [periplasm] + H+ [periplasm] → L-alanine-L-glutamate [cytosol] + H+ [cytosol]
   Genes: k141_128_110

103. Lactose transport via proton aniport (periplasm)
   H+ [periplasm] + Lactose [cytosol] → H+ [cytosol] + Lactose [periplasm]
   Genes: k141_99_28

104. L-leucine transport via ABC system (periplasm)
   ATP [cytosol] + H2O [cytosol] + L-Leucine [periplasm] → ADP [cytosol] + H+ [cytosol] + L-Leucine [cytosol] + Phosphate [cytosol]
   Genes: k141_2_33 or k141_46_56 or k141_61_115 or (k141_2_33 and k141_61_115) or (k141_61_115 and k141_73_27)

105. L-Lyxose transport via proton symport (periplasm)
   H+ [periplasm] + L-Lyxose [periplasm] → H+ [cytosol] + L-Lyxose [cytosol]
   Genes: k141_128_271

106. L-lactate reversible transport via proton symport (periplasm)
   H+ [periplasm] + L-Lactate [periplasm] → H+ [cytosol] + L-Lactate [cytosol]
   Genes: k141_48_57

107. Maltohexaose transport via ABC system (periplasm)
   ATP [cytosol] + H2O [cytosol] + Maltohexaose [periplasm] → ADP [cytosol] + H+ [cytosol] + Maltohexaose [cytosol] + Phosphate [cytosol]
   Genes: k141_109_15 or k141_48_30

108. Maltose transport via ABC system (periplasm), EC 3.6.3.19
   ATP [cytosol] + H2O [cytosol] + Maltose [periplasm] → ADP [cytosol] + H+ [cytosol] + Maltose [cytosol] + Phosphate [cytosol]
   Genes: k141_109_15 or k141_48_30

109. Maltose transport via PEP:Pyr PTS (periplasm)
   Maltose [periplasm] + Phosphoenolpyruvate [cytosol] → Maltose 6'-phosphate [cytosol] + Pyruvate [cytosol]
   Genes: k141_110_42

110. Malate transport via proton symport (3 H) (periplasm)
   3 H+ [periplasm] + L-Malate [periplasm] → 3 H+ [cytosol] + L-Malate [cytosol]
   Genes: k141_66_7

111. D-mannose transport via PEP:Pyr PTS (periplasm)
   D-Mannose [periplasm] + Phosphoenolpyruvate [cytosol] → D-Mannose 6-phosphate [cytosol] + Pyruvate [cytosol]
   Genes: k141_110_42

112. Methanol reversible transport via diffusion (periplasm)
   Methanol [periplasm] ⇌ Methanol [cytosol]
   Genes: none (spontaneous)

113. L-methionine transport via ABC system (periplasm)
   ATP [cytosol] + H2O [cytosol] + L-Methionine [periplasm] → ADP [cytosol] + H+ [cytosol] + L-Methionine [cytosol] + Phosphate [cytosol]
   Genes: k141_46_56 or k141_60_113 or (k141_10_25 and k141_60_113) or (k141_10_26 and k141_60_113)

114. Magnesium transport in via proton symport (periplasm)
   H+ [periplasm] + Magnesium [periplasm] → H+ [cytosol] + Magnesium [cytosol]
   Genes: k141_59_19

115. Passive diffusion
   M-Xylene [periplasm] ⇌ M-Xylene [cytosol]

116. Nitrogen exchange, diffusion (periplasm)
   Nitrogen [periplasm] ⇌ Nitrogen [cytosol]

117. Ammonia transport out via proton antiport
   H+ [periplasm] + Ammonium [cytosol] → H+ [cytosol] + Ammonium [periplasm]
   Genes: k141_60_122

118. Nitrate transport via ABC system (periplasm), EC 3.6.3.26
   ATP [cytosol] + H2O [cytosol] + Nitrate [periplasm] → ADP [cytosol] + H+ [cytosol] + Nitrate [cytosol] + Phosphate [cytosol]
   Genes: k141_54_208

119. Nitrate transport in via proton symport (periplasm)
   H+ [periplasm] + Nitrate [periplasm] → H+ [cytosol] + Nitrate [cytosol]
   Genes: k141_159_36

120. Ornithine transport via ABC system (periplasm), EC 3.6.3.21
   ATP [cytosol] + H2O [cytosol] + Ornithine [periplasm] → ADP [cytosol] + H+ [cytosol] + Ornithine [cytosol] + Phosphate [cytosol]
   Genes: k141_156_11

121. Phosphatidate transport via ABC system (n-C12:0, periplasm)
   ATP [cytosol] + H2O [cytosol] + 1,2-didodecanoyl-sn-glycerol 3-phosphate [cytosol] → ADP [cytosol] + H+ [cytosol] + 1,2-didodecanoyl-sn-glycerol 3-phosphate [periplasm] + Phosphate [cytosol]
   Genes: k141_156_32

122. Phosphatidate transport via ABC system (n-C14:0, periplasm)
   ATP [cytosol] + H2O [cytosol] + 1,2-ditetradecanoyl-sn-glycerol 3-phosphate [cytosol] → ADP [cytosol] + H+ [cytosol] + 1,2-ditetradecanoyl-sn-glycerol 3-phosphate [periplasm] + Phosphate [cytosol]
   Genes: k141_156_32